Pathway: Biosynthesis of secondary metabolites - Roseivirga spongicola (part 1 of 3)
KEGG pathway rsr01110
Organism: Roseivirga spongicola (Prokaryotes > Bacteria > Bacteroidota > Roseivirga)
The steps and any description are KEGG's general ones. This genome's genes are matched to them by orthology.
Class: Pathway map

## Valine/isoleucine biosynthesis, pyruvate => valine / 2-oxobutanoate => isoleucine (module M00019, complete in this genome)
Step 1: Pyruvate <=> (S)-2-Acetolactate. (S)-2-Acetolactate + CO2 <=> 2 Pyruvate (R00226, EC 2.2.1.6). Catalysed by acetolactate synthase I/II/III large subunit: ilvB (T7867_16440); acetolactate synthase I/III small subunit: ilvN (T7867_16435).
Step 2: (S)-2-Acetolactate <=> 3-Hydroxy-3-methyl-2-oxobutanoic acid (R05071, EC 1.1.1.86). Catalysed by ketol-acid reductoisomerase: ilvC (T7867_16430).
Step 3: 3-Hydroxy-3-methyl-2-oxobutanoic acid <=> (R)-2,3-Dihydroxy-3-methylbutanoate. (R)-2,3-Dihydroxy-3-methylbutanoate + NADP+ <=> 3-Hydroxy-3-methyl-2-oxobutanoic acid + NADPH + H+ (R04440, EC 1.1.1.86). Catalysed by ketol-acid reductoisomerase: ilvC.
  Alternative to steps 2-3: (S)-2-Acetolactate => (R)-2,3-Dihydroxy-3-methylbutanoate. (R)-2,3-Dihydroxy-3-methylbutanoate + NADP+ <=> (S)-2-Acetolactate + NADPH + H+ (R04439, EC 1.1.1.86). Catalysed by ketol-acid reductoisomerase: ilvC.
Step 4: (R)-2,3-Dihydroxy-3-methylbutanoate <=> 3-Methyl-2-oxobutanoic acid. (R)-2,3-Dihydroxy-3-methylbutanoate <=> 3-Methyl-2-oxobutanoic acid + H2O (R04441, EC 4.2.1.9). Catalysed by dihydroxy-acid dehydratase: ilvD (T7867_16445).
Step 5: 3-Methyl-2-oxobutanoic acid <=> L-Valine. L-Valine + 2-Oxoglutarate <=> 3-Methyl-2-oxobutanoic acid + L-Glutamate (R01214, EC 2.6.1.42). Catalysed by branched-chain amino acid aminotransferase: T7867_01450, T7867_08455, T7867_12760.
Step 6: New starting compound: 2-Oxobutanoate <=> (S)-2-Aceto-2-hydroxybutanoate. Pyruvate + 2-Oxobutanoate <=> (S)-2-Aceto-2-hydroxybutanoate + CO2 (R08648, EC 2.2.1.6). Catalysed by acetolactate synthase I/II/III large subunit: ilvB; acetolactate synthase I/III small subunit: ilvN.
Step 7: (S)-2-Aceto-2-hydroxybutanoate <=> (R)-3-Hydroxy-3-methyl-2-oxopentanoate (R05069, EC 1.1.1.86). Catalysed by ketol-acid reductoisomerase: ilvC.
Step 8: (R)-3-Hydroxy-3-methyl-2-oxopentanoate <=> (R)-2,3-Dihydroxy-3-methylpentanoate. (R)-2,3-Dihydroxy-3-methylpentanoate + NADP+ <=> (R)-3-Hydroxy-3-methyl-2-oxopentanoate + NADPH + H+ (R05068, EC 1.1.1.86). Catalysed by ketol-acid reductoisomerase: ilvC.
Step 9: (R)-2,3-Dihydroxy-3-methylpentanoate <=> (S)-3-Methyl-2-oxopentanoic acid. (R)-2,3-Dihydroxy-3-methylpentanoate <=> (S)-3-Methyl-2-oxopentanoic acid + H2O (R05070, EC 4.2.1.9). Catalysed by dihydroxy-acid dehydratase: ilvD.
Step 10: (S)-3-Methyl-2-oxopentanoic acid <=> L-Isoleucine. L-Isoleucine + 2-Oxoglutarate <=> (S)-3-Methyl-2-oxopentanoic acid + L-Glutamate (R02199, EC 2.6.1.42). Catalysed by branched-chain amino acid aminotransferase: T7867_01450, T7867_08455, T7867_12760.

## Histidine biosynthesis, PRPP => histidine (module M00026, complete in this genome)
Step 1: 5-Phospho-alpha-D-ribose 1-diphosphate <=> 1-(5-Phospho-D-ribosyl)-ATP. 1-(5-Phospho-D-ribosyl)-ATP + Diphosphate <=> ATP + 5-Phospho-alpha-D-ribose 1-diphosphate (R01071, EC 2.4.2.17). Catalysed by ATP phosphoribosyltransferase: hisG (T7867_00345).
Step 2: 1-(5-Phospho-D-ribosyl)-ATP <=> Phosphoribosyl-AMP. 1-(5-Phospho-D-ribosyl)-ATP + H2O <=> Phosphoribosyl-AMP + Diphosphate (R04035, EC 3.6.1.31). Catalysed by phosphoribosyl-AMP cyclohydrolase / phosphoribosyl-ATP pyrophosphohydrolase: hisIE (T7867_13665).
Step 3: Phosphoribosyl-AMP <=> 5-(5-Phospho-D-ribosylaminoformimino)-1-(5-phosphoribosyl)-imidazole-4-carboxamide. Phosphoribosyl-AMP + H2O <=> 5-(5-Phospho-D-ribosylaminoformimino)-1-(5-phosphoribosyl)-imidazole-4-carboxamide (R04037, EC 3.5.4.19). Catalysed by phosphoribosyl-AMP cyclohydrolase / phosphoribosyl-ATP pyrophosphohydrolase: hisIE.
Step 4: 5-(5-Phospho-D-ribosylaminoformimino)-1-(5-phosphoribosyl)-imidazole-4-carboxamide <=> N-(5'-Phospho-D-1'-ribulosylformimino)-5-amino-1-(5''-phospho-D-ribosyl)-4-imidazolecarboxamide (R04640, EC 5.3.1.16). Catalysed by phosphoribosylformimino-5-aminoimidazole carboxamide ribotide isomerase: T7867_04230, hisA (T7867_13655).
Step 5: N-(5'-Phospho-D-1'-ribulosylformimino)-5-amino-1-(5''-phospho-D-ribosyl)-4-imidazolecarboxamide <=> D-erythro-1-(Imidazol-4-yl)glycerol 3-phosphate. N-(5'-Phospho-D-1'-ribulosylformimino)-5-amino-1-(5''-phospho-D-ribosyl)-4-imidazolecarboxamide + L-Glutamine <=> D-erythro-1-(Imidazol-4-yl)glycerol 3-phosphate + 1-(5'-Phosphoribosyl)-5-amino-4-imidazolecarboxamide + L-Glutamate (R04558, EC 4.3.2.10). Catalysed by imidazole glycerol-phosphate synthase subunit HisF: hisF (T7867_13660); imidazole glycerol-phosphate synthase subunit HisH: hisH (T7867_13650).
Step 6: D-erythro-1-(Imidazol-4-yl)glycerol 3-phosphate <=> 3-(Imidazol-4-yl)-2-oxopropyl phosphate. D-erythro-1-(Imidazol-4-yl)glycerol 3-phosphate <=> 3-(Imidazol-4-yl)-2-oxopropyl phosphate + H2O (R03457, EC 4.2.1.19). Catalysed by imidazoleglycerol-phosphate dehydratase / histidinol-phosphatase: hisB (T7867_00330).
Step 7: 3-(Imidazol-4-yl)-2-oxopropyl phosphate <=> L-Histidinol phosphate. L-Histidinol phosphate + 2-Oxoglutarate <=> 3-(Imidazol-4-yl)-2-oxopropyl phosphate + L-Glutamate (R03243, EC 2.6.1.9). Catalysed by histidinol-phosphate aminotransferase: hisC (T7867_00335), T7867_18060.
Step 8: L-Histidinol phosphate <=> L-Histidinol. L-Histidinol phosphate + H2O <=> L-Histidinol + Orthophosphate (R03013, EC 3.1.3.15). Catalysed by imidazoleglycerol-phosphate dehydratase / histidinol-phosphatase: hisB.
Step 9: L-Histidinol <=> L-Histidinal. L-Histidinol + NAD+ <=> L-Histidinal + NADH + H+ (R03012, EC 1.1.1.23). Catalysed by histidinol dehydrogenase: hisD (T7867_00340).
Step 10: L-Histidinal <=> L-Histidine. L-Histidinal + H2O + NAD+ <=> L-Histidine + NADH + H+ (R01163, EC 1.1.1.23). Catalysed by histidinol dehydrogenase: hisD.

## Heme biosynthesis, plants and bacteria, glutamate => heme (module M00121, complete in this genome)
Step 1: L-Glutamate <=> L-Glutamyl-tRNA(Glu). tRNA(Glu) + L-Glutamate + ATP <=> L-Glutamyl-tRNA(Glu) + Diphosphate + AMP (R05578, EC 6.1.1.17). Catalysed by glutamyl-tRNA synthetase: gltX (T7867_03305).
Step 2: L-Glutamyl-tRNA(Glu) <=> (S)-4-Amino-5-oxopentanoate. L-Glutamyl-tRNA(Glu) + NADPH + H+ <=> (S)-4-Amino-5-oxopentanoate + tRNA(Glu) + NADP+ (R04109, EC 1.2.1.70). Catalysed by glutamyl-tRNA reductase: hemA (T7867_11495).
Step 3: (S)-4-Amino-5-oxopentanoate <=> 5-Aminolevulinate. 5-Aminolevulinate <=> (S)-4-Amino-5-oxopentanoate (R02272, EC 5.4.3.8). Catalysed by glutamate-1-semialdehyde 2,1-aminomutase: hemL (T7867_00300).
Step 4: 5-Aminolevulinate <=> Porphobilinogen. 2 5-Aminolevulinate <=> Porphobilinogen + 2 H2O (R00036, EC 4.2.1.24). Catalysed by porphobilinogen synthase: hemB (T7867_08965).
Step 5: Porphobilinogen <=> Hydroxymethylbilane. 4 Porphobilinogen + H2O <=> Hydroxymethylbilane + 4 Ammonia (R00084, EC 2.5.1.61). Catalysed by hydroxymethylbilane synthase: hemC (T7867_04990).
Step 6: Hydroxymethylbilane <=> Uroporphyrinogen III. Hydroxymethylbilane <=> Uroporphyrinogen III + H2O (R03165, EC 4.2.1.75). Catalysed by uroporphyrinogen-III synthase: T7867_06860.
Step 7: Uroporphyrinogen III <=> Coproporphyrinogen III. Uroporphyrinogen III <=> Coproporphyrinogen III + 4 CO2 (R03197, EC 4.1.1.37). Catalysed by uroporphyrinogen decarboxylase: hemE (T7867_05190).
Step 8: Coproporphyrinogen III <=> Protoporphyrinogen IX. Coproporphyrinogen III + Oxygen <=> Protoporphyrinogen IX + 2 CO2 + 2 H2O (R03220, EC 1.3.3.3). Catalysed by coproporphyrinogen III oxidase: hemF (T7867_18680). Alternatively: Coproporphyrinogen III + 2 S-Adenosyl-L-methionine <=> Protoporphyrinogen IX + 2 CO2 + 2 L-Methionine + 2 5'-Deoxyadenosine (R06895, EC 1.3.98.3). Catalysed by oxygen-independent coproporphyrinogen III oxidase: hemN (T7867_00475).
Step 9: Protoporphyrinogen IX => Protoporphyrin. Protoporphyrinogen IX + 3 Acceptor <=> Protoporphyrin + 3 Reduced acceptor (R12605, EC 1.3.99.-). Catalysed by protoporphyrinogen IX oxidase: T7867_04495.
Step 10: Protoporphyrin <=> Heme. Protoporphyrin + Fe2+ <=> Heme + 2 H+ (R00310, EC 4.98.1.1). Catalysed by protoporphyrin/coproporphyrin ferrochelatase: hemH (T7867_06115).

## Tryptophan biosynthesis, chorismate => tryptophan (module M00023, complete in this genome)
Step 1: Chorismate <=> Anthranilate. Chorismate + Ammonia <=> Anthranilate + Pyruvate + H2O (R00985, EC 4.1.3.27). Catalysed by anthranilate synthase component I: T7867_13570; anthranilate synthase component II: T7867_07165, T7867_13575. Alternatively: Chorismate + L-Glutamine <=> Anthranilate + Pyruvate + L-Glutamate (R00986, EC 4.1.3.27). Catalysed by anthranilate synthase component I: T7867_13570; anthranilate synthase component II: T7867_07165, T7867_13575.
Step 2: Anthranilate <=> N-(5-Phospho-D-ribosyl)anthranilate. N-(5-Phospho-D-ribosyl)anthranilate + Diphosphate <=> Anthranilate + 5-Phospho-alpha-D-ribose 1-diphosphate (R01073, EC 2.4.2.18). Catalysed by anthranilate phosphoribosyltransferase: trpD (T7867_13585).
Step 3: N-(5-Phospho-D-ribosyl)anthranilate <=> 1-(2-Carboxyphenylamino)-1-deoxy-D-ribulose 5-phosphate (R03509, EC 5.3.1.24). Catalysed by phosphoribosylanthranilate isomerase: T7867_13595, T7867_15795.
Step 4: 1-(2-Carboxyphenylamino)-1-deoxy-D-ribulose 5-phosphate <=> Indoleglycerol phosphate. 1-(2-Carboxyphenylamino)-1-deoxy-D-ribulose 5-phosphate <=> Indoleglycerol phosphate + CO2 + H2O (R03508, EC 4.1.1.48). Catalysed by indole-3-glycerol phosphate synthase: trpC (T7867_13590).
Step 5: Indoleglycerol phosphate <=> L-Tryptophan. L-Serine + Indoleglycerol phosphate <=> L-Tryptophan + D-Glyceraldehyde 3-phosphate + H2O (R02722, EC 4.2.1.20). Catalysed by tryptophan synthase alpha chain: trpA (T7867_13605); tryptophan synthase beta chain: trpB (T7867_13600).

## Threonine biosynthesis, aspartate => homoserine => threonine (module M00018, complete in this genome)
Step 1: L-Aspartate <=> 4-Phospho-L-aspartate. ATP + L-Aspartate <=> ADP + 4-Phospho-L-aspartate (R00480, EC 2.7.2.4). Catalysed by aspartate kinase: T7867_04690, T7867_11630; bifunctional aspartokinase / homoserine dehydrogenase 1: thrA (T7867_16420).
Step 2: 4-Phospho-L-aspartate <=> L-Aspartate 4-semialdehyde. L-Aspartate 4-semialdehyde + Orthophosphate + NADP+ <=> 4-Phospho-L-aspartate + NADPH + H+ (R02291, EC 1.2.1.11). Catalysed by aspartate-semialdehyde dehydrogenase: T7867_07055.
Step 3: L-Aspartate 4-semialdehyde <=> L-Homoserine. L-Homoserine + NAD+ <=> L-Aspartate 4-semialdehyde + NADH + H+ (R01773, EC 1.1.1.3). Catalysed by homoserine dehydrogenase: T7867_03530; bifunctional aspartokinase / homoserine dehydrogenase 1: thrA. Alternatively: L-Homoserine + NADP+ <=> L-Aspartate 4-semialdehyde + NADPH + H+ (R01775, EC 1.1.1.3). Catalysed by homoserine dehydrogenase: T7867_03530; bifunctional aspartokinase / homoserine dehydrogenase 1: thrA.
Step 4: L-Homoserine <=> O-Phospho-L-homoserine. ATP + L-Homoserine <=> ADP + O-Phospho-L-homoserine (R01771, EC 2.7.1.39). Catalysed by homoserine kinase: T7867_16415.
Step 5: O-Phospho-L-homoserine <=> L-Threonine. O-Phospho-L-homoserine + H2O <=> L-Threonine + Orthophosphate (R01466, EC 4.2.3.1). Catalysed by threonine synthase: thrC (T7867_16410).

## Leucine biosynthesis, 2-oxoisovalerate => 2-oxoisocaproate (module M00432, complete in this genome)
Step 1: 3-Methyl-2-oxobutanoic acid + Acetyl-CoA <=> alpha-Isopropylmalate. alpha-Isopropylmalate + CoA <=> Acetyl-CoA + 3-Methyl-2-oxobutanoic acid + H2O (R01213, EC 2.3.3.13). Catalysed by 2-isopropylmalate synthase: T7867_16390.
Step 2: alpha-Isopropylmalate <=> (2R,3S)-3-Isopropylmalate. alpha-Isopropylmalate <=> 2-Isopropylmaleate + H2O (R03968, EC 4.2.1.33). Catalysed by 3-isopropylmalate/(R)-2-methylmalate dehydratase large subunit: leuC (T7867_16385); 3-isopropylmalate/(R)-2-methylmalate dehydratase small subunit: leuD (T7867_16380). Then: (2R,3S)-3-Isopropylmalate <=> 2-Isopropylmaleate + H2O (R04001, EC 4.2.1.33). Catalysed by 3-isopropylmalate/(R)-2-methylmalate dehydratase large subunit: leuC; 3-isopropylmalate/(R)-2-methylmalate dehydratase small subunit: leuD.
Step 3: (2R,3S)-3-Isopropylmalate => 4-Methyl-2-oxopentanoate. (2R,3S)-3-Isopropylmalate + NAD+ <=> (2S)-2-Isopropyl-3-oxosuccinate + NADH + H+ (R04426, EC 1.1.1.85). Catalysed by 3-isopropylmalate dehydrogenase: leuB (T7867_16375). Then: 4-Methyl-2-oxopentanoate + CO2 <=> (2S)-2-Isopropyl-3-oxosuccinate (R01652). Non-enzymatic.

## dTDP-L-Rha biosynthesis, Glc-1P => dTDP-L-Rha (module M00793, complete in this genome)
Step 1: D-Glucose 1-phosphate <=> dTDP-glucose. dTTP + D-Glucose 1-phosphate <=> Diphosphate + dTDP-glucose (R02328, EC 2.7.7.24). Catalysed by glucose-1-phosphate thymidylyltransferase: rfbA (T7867_07105).
Step 2: dTDP-glucose <=> dTDP-4-oxo-6-deoxy-D-glucose. dTDP-glucose <=> dTDP-4-oxo-6-deoxy-D-glucose + H2O (R06513, EC 4.2.1.46). Catalysed by dTDP-glucose 4,6-dehydratase: rfbB (T7867_07110), T7867_07530.
Step 3: dTDP-4-oxo-6-deoxy-D-glucose <=> dTDP-4-dehydro-beta-L-rhamnose (R06514, EC 5.1.3.13). Catalysed by dTDP-4-dehydrorhamnose 3,5-epimerase: rfbC (T7867_07675).
Step 4: dTDP-4-dehydro-beta-L-rhamnose <=> dTDP-L-rhamnose. dTDP-L-rhamnose + NADP+ <=> dTDP-4-dehydro-beta-L-rhamnose + NADPH + H+ (R02777, EC 1.1.1.133). Catalysed by dTDP-4-dehydrorhamnose reductase: T7867_04975.

## Astaxanthin biosynthesis, beta-carotene => astaxanthin (module M01044, complete in this genome)
Step 1: beta-Carotene <=> Echinenone. beta-Carotene + 2 Reduced acceptor + 2 Oxygen <=> Echinenone + 2 Acceptor + 3 H2O (R05345, EC 1.14.99.63). Catalysed by beta-carotene/zeaxanthin 4-ketolase: T7867_04160.
Step 2: Echinenone <=> Canthaxanthin. Echinenone + 2 Reduced acceptor + 2 Oxygen <=> Canthaxanthin + 2 Acceptor + 3 H2O (R07563, EC 1.14.99.63). Catalysed by beta-carotene/zeaxanthin 4-ketolase: T7867_04160.
Step 3: Canthaxanthin <=> Phoenicoxanthin. Canthaxanthin + 2 Reduced ferredoxin + H+ + Oxygen <=> Phoenicoxanthin + 2 Oxidized ferredoxin + H2O (R07568, EC 1.14.15.24). Catalysed by beta-carotene 3-hydroxylase: T7867_04130.
Step 4: Phoenicoxanthin <=> Astaxanthin. Phoenicoxanthin + 2 Reduced ferredoxin + H+ + Oxygen <=> Astaxanthin + 2 Oxidized ferredoxin + H2O (R07572, EC 1.14.15.24). Catalysed by beta-carotene 3-hydroxylase: T7867_04130.

## Zeaxanthin biosynthesis, lycopene => beta-carotene => zeaxanthin (module M01045, complete in this genome)
Step 1: Lycopene <=> gamma-Carotene (R05341, EC 5.5.1.19). Catalysed by lycopene beta-cyclase: T7867_16885.
Step 2: gamma-Carotene <=> beta-Carotene (R03824, EC 5.5.1.19). Catalysed by lycopene beta-cyclase: T7867_16885.
Step 3: beta-Carotene <=> beta-Cryptoxanthin. beta-Carotene + 2 Reduced ferredoxin + H+ + Oxygen <=> beta-Cryptoxanthin + 2 Oxidized ferredoxin + H2O (R07558, EC 1.14.15.24). Catalysed by beta-carotene 3-hydroxylase: T7867_04130.
Step 4: beta-Cryptoxanthin <=> Zeaxanthin. beta-Cryptoxanthin + 2 Reduced ferredoxin + H+ + Oxygen <=> Zeaxanthin + 2 Oxidized ferredoxin + H2O (R07559, EC 1.14.15.24). Catalysed by beta-carotene 3-hydroxylase: T7867_04130.

## Riboflavin biosynthesis, plants and bacteria, GTP => riboflavin/FMN/FAD (module M00125, partly present)
Step 1: GTP <=> 2,5-Diamino-6-(5-phospho-D-ribosylamino)pyrimidin-4(3H)-one. GTP + 4 H2O <=> Formate + 2,5-Diamino-6-(5-phospho-D-ribosylamino)pyrimidin-4(3H)-one + 2 Orthophosphate (R00425, EC 3.5.4.25). Catalysed by 3,4-dihydroxy 2-butanone 4-phosphate synthase / GTP cyclohydrolase II: ribB (T7867_12275).
Step 2: 2,5-Diamino-6-(5-phospho-D-ribosylamino)pyrimidin-4(3H)-one <=> 5-Amino-6-(5'-phosphoribosylamino)uracil. 2,5-Diamino-6-(5-phospho-D-ribosylamino)pyrimidin-4(3H)-one + H2O <=> 5-Amino-6-(5'-phosphoribosylamino)uracil + Ammonia (R03459, EC 3.5.4.26). Catalysed by diaminohydroxyphosphoribosylaminopyrimidine deaminase / 5-amino-6-(5-phosphoribosylamino)uracil reductase: ribD (T7867_02975).
Step 3: 5-Amino-6-(5'-phosphoribosylamino)uracil <=> 5-Amino-6-(5'-phospho-D-ribitylamino)uracil. 5-Amino-6-(5'-phospho-D-ribitylamino)uracil + NADP+ <=> 5-Amino-6-(5'-phosphoribosylamino)uracil + NADPH + H+ (R03458, EC 1.1.1.193). Catalysed by diaminohydroxyphosphoribosylaminopyrimidine deaminase / 5-amino-6-(5-phosphoribosylamino)uracil reductase: ribD.
Step 4: 5-Amino-6-(5'-phospho-D-ribitylamino)uracil <=> 5-Amino-6-(1-D-ribitylamino)uracil. Reaction R07280. No gene is listed for this step.
Step 5: New starting compound: D-Ribulose 5-phosphate <=> L-3,4-Dihydroxybutan-2-one 4-phosphate. D-Ribulose 5-phosphate <=> L-3,4-Dihydroxybutan-2-one 4-phosphate + Formate (R07281, EC 4.1.99.12). Catalysed by 3,4-dihydroxy 2-butanone 4-phosphate synthase / GTP cyclohydrolase II: ribB.
Step 6: 5-Amino-6-(1-D-ribitylamino)uracil + L-3,4-Dihydroxybutan-2-one 4-phosphate <=> 6,7-Dimethyl-8-(D-ribityl)lumazine. 5-Amino-6-(1-D-ribitylamino)uracil + L-3,4-Dihydroxybutan-2-one 4-phosphate <=> 6,7-Dimethyl-8-(D-ribityl)lumazine + 2 H2O + Orthophosphate (R04457, EC 2.5.1.78). Catalysed by 6,7-dimethyl-8-ribityllumazine synthase: ribH (T7867_04695).
Step 7: 6,7-Dimethyl-8-(D-ribityl)lumazine <=> Riboflavin. 2 6,7-Dimethyl-8-(D-ribityl)lumazine <=> Riboflavin + 5-Amino-6-(1-D-ribitylamino)uracil (R00066, EC 2.5.1.9). Catalysed by riboflavin synthase: T7867_16085.
Step 8: Riboflavin <=> FMN. ATP + Riboflavin <=> ADP + FMN (R00549, EC 2.7.1.26). Catalysed by riboflavin kinase / FMN adenylyltransferase: T7867_17605.
Step 9: FMN <=> FAD. ATP + FMN <=> Diphosphate + FAD (R00161, EC 2.7.7.2). Catalysed by riboflavin kinase / FMN adenylyltransferase: T7867_17605.

## C5 isoprenoid biosynthesis, non-mevalonate pathway (module M00096, partly present)
Step 1: D-Glyceraldehyde 3-phosphate + Pyruvate <=> 1-Deoxy-D-xylulose 5-phosphate. Pyruvate + D-Glyceraldehyde 3-phosphate <=> 1-Deoxy-D-xylulose 5-phosphate + CO2 (R05636, EC 2.2.1.7). Catalysed by 1-deoxy-D-xylulose-5-phosphate synthase: dxs (T7867_03110).
Step 2: 1-Deoxy-D-xylulose 5-phosphate <=> 2-C-Methyl-D-erythritol 4-phosphate. 2-C-Methyl-D-erythritol 4-phosphate + NADP+ <=> 1-Deoxy-D-xylulose 5-phosphate + NADPH + H+ (R05688, EC 1.1.1.267). Catalysed by 1-deoxy-D-xylulose-5-phosphate reductoisomerase: T7867_08160.
Step 3: 2-C-Methyl-D-erythritol 4-phosphate <=> 4-(Cytidine 5'-diphospho)-2-C-methyl-D-erythritol. 2-C-Methyl-D-erythritol 4-phosphate + CTP <=> 4-(Cytidine 5'-diphospho)-2-C-methyl-D-erythritol + Diphosphate (R05633, EC 2.7.7.60). Catalysed by 2-C-methyl-D-erythritol 4-phosphate cytidylyltransferase: T7867_02010.
Step 4: 4-(Cytidine 5'-diphospho)-2-C-methyl-D-erythritol <=> 2-Phospho-4-(cytidine 5'-diphospho)-2-C-methyl-D-erythritol. 4-(Cytidine 5'-diphospho)-2-C-methyl-D-erythritol + ATP <=> 2-Phospho-4-(cytidine 5'-diphospho)-2-C-methyl-D-erythritol + ADP (R05634, EC 2.7.1.148). Catalysed by 4-diphosphocytidyl-2-C-methyl-D-erythritol kinase: ispE (T7867_16825).
Step 5: 2-Phospho-4-(cytidine 5'-diphospho)-2-C-methyl-D-erythritol <=> 2-C-Methyl-D-erythritol 2,4-cyclodiphosphate. 2-Phospho-4-(cytidine 5'-diphospho)-2-C-methyl-D-erythritol <=> 2-C-Methyl-D-erythritol 2,4-cyclodiphosphate + CMP (R05637, EC 4.6.1.12). Catalysed by 2-C-methyl-D-erythritol 2,4-cyclodiphosphate synthase: ispF (T7867_08780).
Step 6: 2-C-Methyl-D-erythritol 2,4-cyclodiphosphate <=> 1-Hydroxy-2-methyl-2-butenyl 4-diphosphate. 2-C-Methyl-D-erythritol 2,4-cyclodiphosphate + 2 Reduced ferredoxin <=> 1-Hydroxy-2-methyl-2-butenyl 4-diphosphate + H2O + 2 Oxidized ferredoxin (R08689, EC 1.17.7.1). Catalysed by (E)-4-hydroxy-3-methylbut-2-enyl-diphosphate synthase: ispG (T7867_12490). Alternatively: 1-Hydroxy-2-methyl-2-butenyl 4-diphosphate + H2O + Oxidized flavodoxin <=> 2-C-Methyl-D-erythritol 2,4-cyclodiphosphate + Reduced flavodoxin (R10859, EC 1.17.7.3). Catalysed by (E)-4-hydroxy-3-methylbut-2-enyl-diphosphate synthase: ispG.
Step 7: 1-Hydroxy-2-methyl-2-butenyl 4-diphosphate <=> Isopentenyl diphosphate. 1-Hydroxy-2-methyl-2-butenyl 4-diphosphate + 2 Reduced ferredoxin + 2 H+ <=> Isopentenyl diphosphate + 2 Oxidized ferredoxin + H2O (R05884, EC 1.17.7.4). Catalysed by 4-hydroxy-3-methylbut-2-en-1-yl diphosphate reductase: T7867_04155, T7867_18090.
Step 8: Isopentenyl diphosphate <=> Dimethylallyl diphosphate. Reaction R01123. No gene is listed for this step.

## Lysine biosynthesis, DAP aminotransferase pathway, aspartate => lysine (module M00527, partly present)
Step 1: L-Aspartate <=> 4-Phospho-L-aspartate. Reaction R00480 (T7867_04690, T7867_11630, thrA), as in step 1 of module M00018.
Step 2: 4-Phospho-L-aspartate <=> L-Aspartate 4-semialdehyde. Reaction R02291 (T7867_07055), as in step 2 of module M00018.
Step 3: L-Aspartate 4-semialdehyde <=> (2S,4S)-4-Hydroxy-2,3,4,5-tetrahydrodipicolinate. L-Aspartate 4-semialdehyde + Pyruvate <=> (2S,4S)-4-Hydroxy-2,3,4,5-tetrahydrodipicolinate + H2O (R10147, EC 4.3.3.7). Catalysed by 4-hydroxy-tetrahydrodipicolinate synthase: dapA (T7867_12805).
Step 4: (2S,4S)-4-Hydroxy-2,3,4,5-tetrahydrodipicolinate <=> 2,3,4,5-Tetrahydrodipicolinate. 2,3,4,5-Tetrahydrodipicolinate + NAD+ + H2O <=> (2S,4S)-4-Hydroxy-2,3,4,5-tetrahydrodipicolinate + NADH + H+ (R04198, EC 1.17.1.8). Catalysed by 4-hydroxy-tetrahydrodipicolinate reductase: dapB (T7867_18800). Alternatively: 2,3,4,5-Tetrahydrodipicolinate + NADP+ + H2O <=> (2S,4S)-4-Hydroxy-2,3,4,5-tetrahydrodipicolinate + NADPH + H+ (R04199, EC 1.17.1.8). Catalysed by 4-hydroxy-tetrahydrodipicolinate reductase: dapB.
Step 5: 2,3,4,5-Tetrahydrodipicolinate <=> LL-2,6-Diaminoheptanedioate. Reaction R07613. No gene is listed for this step.
Step 6: LL-2,6-Diaminoheptanedioate <=> meso-2,6-Diaminoheptanedioate (R02735, EC 5.1.1.7). Catalysed by diaminopimelate epimerase: dapF (T7867_03410).
Step 7: meso-2,6-Diaminoheptanedioate <=> L-Lysine. meso-2,6-Diaminoheptanedioate <=> L-Lysine + CO2 (R00451, EC 4.1.1.20). Catalysed by diaminopimelate decarboxylase: lysA (T7867_04210).

## Menaquinone biosynthesis, chorismate (+ polyprenyl-PP) => menaquinol (module M00116, partly present)
Step 1: Chorismate <=> Isochorismate (R01717, EC 5.4.4.2). Catalysed by isochorismate synthase: T7867_12560.
Step 2: Isochorismate <=> 2-Succinyl-5-enolpyruvyl-6-hydroxy-3-cyclohexene-1-carboxylate. Isochorismate + 2-Oxoglutarate <=> 2-Succinyl-5-enolpyruvyl-6-hydroxy-3-cyclohexene-1-carboxylate + CO2 (R08165, EC 2.2.1.9). Catalysed by 2-succinyl-5-enolpyruvyl-6-hydroxy-3-cyclohexene-1-carboxylate synthase: menD (T7867_12555).
Step 3: 2-Succinyl-5-enolpyruvyl-6-hydroxy-3-cyclohexene-1-carboxylate <=> (1R,6R)-6-Hydroxy-2-succinylcyclohexa-2,4-diene-1-carboxylate. Reaction R08166. No gene is listed for this step.
Step 4: (1R,6R)-6-Hydroxy-2-succinylcyclohexa-2,4-diene-1-carboxylate <=> 2-Succinylbenzoate. Reaction R04031. No gene is listed for this step.
Step 5: 2-Succinylbenzoate <=> 2-Succinylbenzoyl-CoA. ATP + 2-Succinylbenzoate + CoA <=> AMP + Diphosphate + 2-Succinylbenzoyl-CoA (R04030, EC 6.2.1.26). Catalysed by o-succinylbenzoate---CoA ligase: T7867_12545.
Step 6: 2-Succinylbenzoyl-CoA <=> 1,4-Dihydroxy-2-naphthoyl-CoA. 2-Succinylbenzoyl-CoA <=> 1,4-Dihydroxy-2-naphthoyl-CoA + H2O (R07263, EC 4.1.3.36). Catalysed by naphthoate synthase: T7867_12520.
Step 7: 1,4-Dihydroxy-2-naphthoyl-CoA <=> 1,4-Dihydroxy-2-naphthoate. 1,4-Dihydroxy-2-naphthoyl-CoA + H2O <=> 1,4-Dihydroxy-2-naphthoate + CoA (R07262, EC 3.1.2.28). Catalysed by 1,4-dihydroxy-2-naphthoyl-CoA hydrolase: T7867_12565.
Step 8: 1,4-Dihydroxy-2-naphthoate + all-trans-Polyprenyl diphosphate <=> Demethylmenaquinol. all-trans-Polyprenyl diphosphate + 1,4-Dihydroxy-2-naphthoate <=> Demethylmenaquinol + Diphosphate + CO2 (R10757, EC 2.5.1.74). Catalysed by 1,4-dihydroxy-2-naphthoate polyprenyltransferase: T7867_00500.
Step 9: Demethylmenaquinol <=> Menaquinol. Demethylmenaquinol + S-Adenosyl-L-methionine <=> Menaquinol + S-Adenosyl-L-homocysteine (R09736, EC 2.1.1.163). Catalysed by demethylmenaquinone methyltransferase / 2-methoxy-6-polyprenyl-1,4-benzoquinol methylase: ubiE (T7867_00600).

## Siroheme biosynthesis, glutamyl-tRNA => siroheme (module M00846, partly present)
Step 1: L-Glutamyl-tRNA(Glu) <=> (S)-4-Amino-5-oxopentanoate. Reaction R04109 (hemA), as in step 2 of module M00121.
Step 2: (S)-4-Amino-5-oxopentanoate <=> 5-Aminolevulinate. Reaction R02272 (hemL), as in step 3 of module M00121.
Step 3: 5-Aminolevulinate <=> Porphobilinogen. Reaction R00036 (hemB), as in step 4 of module M00121.
Step 4: Porphobilinogen <=> Hydroxymethylbilane. Reaction R00084 (hemC), as in step 5 of module M00121.
Step 5: Hydroxymethylbilane <=> Uroporphyrinogen III. Reaction R03165 (T7867_06860), as in step 6 of module M00121.
Step 6: Uroporphyrinogen III <=> Precorrin 2. 2 S-Adenosyl-L-methionine + Uroporphyrinogen III <=> 2 S-Adenosyl-L-homocysteine + Precorrin 2 (R03194, EC 2.1.1.107). Catalysed by uroporphyrin-III C-methyltransferase: cobA (T7867_09855).
Step 7: Precorrin 2 <=> Sirohydrochlorin. Precorrin 2 + NAD+ <=> Sirohydrochlorin + NADH + H+ (R03947, EC 1.3.1.76). Catalysed by precorrin-2 dehydrogenase: T7867_09850.
Step 8: Sirohydrochlorin <=> Siroheme. Reaction R02864. No gene is listed for this step.
